Cationic antimicrobial peptide (CAMP) resistance - Bradyrhizobium sp. BWA-3-5
KEGG pathway brab01503
Organism: Bradyrhizobium sp. BWA-3-5 (Prokaryotes > Bacteria > Alphaproteobacteria > Bradyrhizobium)
Genes are placed on KEGG's reference pathway by orthology. The organism may not use every step.
Only part of this genome's gene assignments is listed here.
Class: Human Diseases > Drug resistance: antimicrobial

Cationic antimicrobial peptides (CAMPs) play an important role in host defense against microbial infection and are key components of the innate immune response. These are found among all classes of life ranging from prokaryotes to humans. In addition to the natural peptides, thousands of synthetic variants have been produced. CAMPs weaken the integrity of the bacterial inner and outer membranes and subsequently kill bacterial cells. On the other hand, bacteria have developed a number of mechanisms against CAMPs. These resistance mechanisms include decreased affinity to CAMPs by substitution of anionic cell surface constituents with cationic molecules; biosynthesis and crosslinking of cell envelope components; external trapping mechanisms that bind or neutralize the CAMPs by direct secretion of proteins, or the release of CAMPs binding molecules from the host cell surface; membrane efflux pumps; and production of peptidases.

Interactions and regulation (reference wiring, genes placed by orthology):
  RX331_10825 [prtC] inhibits LL-37.
  lpxA activates KDO2-lipid A.

Genes:
  lpxA (RX331_17880): UDP-N-acetylglucosamine acyltransferase [K00677; EC 2.3.1.129]
  RX331_10825: M10 family metallopeptidase C-terminal domain-containing protein [K01406; EC 3.4.24.40]
  RX331_34765: efflux RND transporter periplasmic adaptor subunit [K03585]
